EMBL GEMs Mucispirillum schaedleri ASF457: NAD Metabolism
Organism: Mucispirillum schaedleri ASF457
4 reactions and 1 gene.
The model file names no subsystems; reactions are grouped by the subsystem or pathway that their identifiers have in BiGG, VMH, KEGG or MetaCyc, so a group may be only a fragment of its pathway.

1. Nicotinamide ribonucleotide phosphohydrolase, EC 3.1.3.5
   H2O + NMN => Phosphate + N Ribosylnicotinamide C11H15N2O5  (cytosol)
   Genes: WP_040637271.1

2. Purine nucleoside phosphorylase, EC 2.4.2.1
   Phosphate + N Ribosylnicotinamide C11H15N2O5 <=> H+ + Nicotinamide + Alpha-D-Ribose 1-phosphate  (cytosol)

3. Nicotinate D-ribonucleotide synthase (ATP), EC 2.7.1.173
   ATP + Nicotinate D-ribonucleoside => ADP + H+ + Nicotinate D-ribonucleotide  (cytosol)

4. 5'-nucleotidase, EC 3.1.3.5
   H2O + Nicotinate D-ribonucleotide => Phosphate + Nicotinate D-ribonucleoside  (cytosol)
   Genes: WP_040637271.1